AGORA2 Escherichia coli O157 H7 str EC1212: Plant polysaccharide degradation
Organism: Escherichia coli O157 H7 str EC1212
3 reactions and 1 gene.

1. a-galactosidase (melibiose) (GALS3), EC 3.2.1.22
   Water + Melibiose → D-Galactose + D-glucose  (cytosol)
   Genes: ECOD_RS15105

2. a-galactosidase (stachyose) (STYSGH), EC 3.2.1.22
   Water + Stachyose ⇌ D-Galactose + Raffinose  (cytosol)
   Genes: ECOD_RS15105

3. Raffinose galactohydrolase (RAFGH), EC 3.2.1.22
   Water + Raffinose → D-Galactose + Sucrose  (cytosol)
   Genes: ECOD_RS15105